P3_A3 (Mvgnu/glyclact): Glycine, serine and threonine metabolism
Organism: an organism or community that the file does not name
3 reactions and 2 genes.
The model file names no subsystems; reactions are grouped by the subsystem or pathway that their identifiers have in BiGG, VMH, KEGG or MetaCyc, so a group may be only a fragment of its pathway.

reaction | equation | compartment | EC | gene rule | PMID
ALAS | Glycine + H+ + Succinyl-CoA ⇌ 5-Amino-4-oxopentanoate + CO2 + Coenzyme A | cytosol | - | - | -
Betaine-aldehyde dehydrogenase | Betaine aldehyde + H2O + Nicotinamide adenine dinucleotide → Glycine betaine + 2 H+ + Nicotinamide adenine dinucleotide - reduced | cytosol | 1.2.1.8 | AGLDBDBL_02044 | -
L-cysteine | Hydrogen sulfide + L-Serine ⇌ L-Cysteine + H2O | cytosol | 4.2.1.22, 4.4.1.1 | AGLDBDBL_00921 | -